Glycolysis/Gluconeogenesis in an organism that the file does not name
Subsystem of OptFlux repository model iPC815, a genome-scale metabolic model of an organism that the file does not name. It holds 20 reactions and 21 genes.

1. phosphoglycerate mutase, EC 5.4.2.1, 5.4.2.11, 5.4.2.12
   D-Glycerate 2-phosphate <=> 3-Phospho-D-glycerate  (cytosol)
   Genes: YPO1133

2. phosphoglycerate kinase, EC 2.7.2.3
   ATP + 3-Phospho-D-glycerate <=> ADP + 3-Phospho-D-glyceroyl phosphate  (cytosol)
   Genes: YPO0921

3. glyceraldehyde-3-phosphate dehydrogenase, EC 1.2.1.12, 1.2.1.59
   NAD+ + glyceraldehyde 3-phosphate + Phosphate <=> H+ + NADH + 3-Phospho-D-glyceroyl phosphate  (cytosol)
   Genes: YPO2157

4. hexokinase (D-glucose:ATP), EC 2.7.1.1, 2.7.1.2
   ATP + D-Glucose => ADP + H+ + D-Glucose 6-phosphate  (cytosol)
   Genes: YPO2977

5. glucose-6-phosphate isomerase, EC 5.3.1.9
   D-Glucose 6-phosphate <=> D-Fructose 6-phosphate  (cytosol)
   Genes: YPO3718

6. fructose 6-phosphate aldolase, EC 4.1.2
   D-Fructose 6-phosphate <=> glyceraldehyde 3-phosphate + Dihydroxyacetone  (cytosol)
   Genes: YPO2232

7. triose-phosphate isomerase, EC 5.3.1.1
   Dihydroxyacetone phosphate <=> glyceraldehyde 3-phosphate  (cytosol)
   Genes: YPO0085

8. fructose-bisphosphate aldolase, EC 4.1.2.13
   D-Fructose 1;6-bisphosphate <=> glyceraldehyde 3-phosphate + Dihydroxyacetone phosphate  (cytosol)
   Genes: YPO0920

9. phosphofructokinase, EC 2.7.1.11
   ATP + D-Fructose 6-phosphate => ADP + H+ + D-Fructose 1;6-bisphosphate  (cytosol)
   Genes: YPO0078

10. fructose-bisphosphatase, EC 3.1.3.11
   D-Fructose 1;6-bisphosphate + H2O => D-Fructose 6-phosphate + Phosphate  (cytosol)
   Genes: YPO3520

11. enolase, EC 4.2.1.11
   D-Glycerate 2-phosphate <=> Phosphoenolpyruvate + H2O  (cytosol)
   Genes: YPO3376

12. pyruvate kinase, EC 2.7.1.40
   ADP + H+ + Phosphoenolpyruvate => ATP + pyruvate  (cytosol)
   Genes: YPO2393

13. phosphoenolpyruvate synthase, EC 2.7.9.2
   ATP + H2O + pyruvate => 2 H+ + AMP + Phosphoenolpyruvate + Phosphate  (cytosol)
   Genes: YPO2409

14. pyruvate dehydrogenase, EC 1.2.1, 1.2.1.51, 1.2.4.1
   NAD+ + CoA + pyruvate => CO2 + NADH + Acetyl-CoA  (cytosol)
   Genes: (YPO3419 and YPO3418) and YPO3417

15. glycogen debranching enzyme (bglycogen -> glycogen), EC 2.4.1.18
   branching glycogen => Glycogen C6H10O5  (cytosol)
   Genes: YPO3941

16. glycogen phosphorylase
   Glycogen C6H10O5 + Phosphate => D-Glucose 1-phosphate  (cytosol)
   Genes: YPO3938

17. glucose-1-phosphate adenylyltransferase, EC 2.7.7.27
   H+ + ATP + D-Glucose 1-phosphate => Diphosphate + ADPglucose  (cytosol)
   Genes: YPO3940

18. glycogen synthase (ADPGlc), EC 2.4.1.21
   ADPglucose => ADP + H+ + Glycogen C6H10O5  (cytosol)
   Genes: YPO3939

19. 1;4-alpha-glucan branching enzyme (glycogen -> bglycogen), EC 2.4.1.18
   Glycogen C6H10O5 => branching glycogen  (cytosol)
   Genes: YPO3942

20. glycogen phosphorylase, EC 2.4.1.1
   Phosphate + branching glycogen => D-Glucose 1-phosphate  (cytosol)
   Genes: YPO3938